Cardiolipin Biosynthesis CL(16:0/i-18:0/23:0/i-24:0) (SMP0283296)

Organism: Mus musculus
Category: Metabolite Pathway / Metabolic

Description:
Cardiolipin (CL) is an important component of the inner mitochondrial membrane where it constitutes about 20% of the total lipid composition. It is essential for the optimal function of numerous enzymes that are involved in mitochondrial energy metabolism (Wikipedia). Cardiolipin biosynthesis occurs mainly in the mitochondria, but there also exists an alternative synthesis route for CDP-diacylglycerol that takes place in the endoplasmic reticulum. This second route may supplement this pathway. All membrane-localized enzymes are coloured dark green in the image. First, dihydroxyacetone phosphate (or glycerone phosphate) from glycolysis is used by the cytosolic enzyme glycerol-3-phosphate dehydrogenase [NAD(+)] to synthesize sn-glycerol 3-phosphate. Second, the mitochondrial outer membrane enzyme glycerol-3-phosphate acyltransferase esterifies an acyl-group to the sn-1 position of sn-glycerol 3-phosphate to form 1-acyl-sn-glycerol 3-phosphate (lysophosphatidic acid or LPA). Third, the enzyme 1-acyl-sn-glycerol-3-phosphate acyltransferase converts LPA into phosphatidic acid (PA or 1,2-diacyl-sn-glycerol 3-phosphate) by esterifying an acyl-group to the sn-2 position of the glycerol backbone. PA is then transferred to the inner mitochondrial membrane to continue cardiolipin synthesis. Fourth, magnesium-dependent phosphatidate cytidylyltransferase catalyzes the conversion of PA into CDP-diacylglycerol. Fifth, CDP-diacylglycerol--glycerol-3-phosphate 3-phosphatidyltransferase synthesizes phosphatidylglycerophosphate (PGP). Sixth, phosphatidylglycerophosphatase and protein-tyrosine phosphatase dephosphorylates PGP to form phosphatidylglycerol (PG). Last, cardiolipin synthase catalyzes the synthesis of cardiolipin by transferring a phosphatidyl group from a second CDP-diacylglycerol to PG. It requires a divalent metal cation cofactor.

References:
PMID 3027100, PMID 3755721, PMID 3015943, PMID 1721057, PMID 16682971, PMID 16141072